model (SysBioChalmers/EnzymeConstrained_humanModels): Pentose and glucuronate interconversions
Organism: Homo sapiens
12 reactions and 12 genes.

reaction | equation | compartment | EC | gene rule | PMID
HMR_4592 | D-xylose + H+ + NADPH <-> NADP+ + xylitol | cytosol | 1.1.1.21 | AKR1B1 or AKR1B10 | -
HMR_4591 | NAD+ + xylitol -> H+ + L-xylulose + NADH | cytosol | 1.1.1.15 | PECR or MECR | 13373783
HMR_4590 | H+ + L-xylulose + NADPH -> NADP+ + xylitol | cytosol | 1.1.1.10 | DCXR | 28341, 4397414, 6821187
HMR_4593 | NAD+ + xylitol -> D-xylulose + H+ + NADH | cytosol | 1.1.1.9 | SORD | -
HMR_4595 | ADP + D-xylulose-5-phosphate + H+ <-> ATP + D-xylulose | cytosol | 2.7.1.17 | XYLB | -
HMR_8342 | H+ + L-xylulose + NADH <-> L-arabitol + NAD+ | cytosol | - | - | -
HMR_8341 | H+ + L-arabinose + NADPH -> L-arabitol + NADP+ | cytosol | 1.1.1.21, 1.1.1.2 | AKR7A2 or AKR1B1 or AKR1A1 | -
HMR_8344 | glucuronate + H+ + NADPH <-> L-gulonate + NADP+ | endoplasmic reticulum | - | AKR1A1 | -
HMR_8352 | 3-dehydro-L-gulonate + H+ + NADH <-> L-gulonate + NAD+ | cytosol | - | CRYL1 | -
HMR_6537 | glucuronate + H+ + NADPH <-> L-gulonate + NADP+ | cytosol | 1.1.1.2 | AKR1A1 | 1748675
HMR_8727 | H2O + UDP-glucuronate -> D-glucuronate 1-phosphate + 2 H+ + UMP | cytosol | 2.4.1.117 | ALG5 | -
HMR_8729 | H2O + UDP-glucuronate -> glucuronate + H+ + UDP | cytosol | 4.1.1.35 | UXS1 | -